No description (dengxiao01/model_contorl): Reactions with no subsystem
Organism: Bacteroides thetaiotaomicron VPI-5482
74 reactions and 75 genes.

reaction | equation | compartment | EC | gene rule | PMID
mnxr113436 | NADH + CO2 + 4-methyl-2-oxopentanoate ⇌ (2R,3S)-3-isopropylmalate + NAD(+) | generic compartment 1 | 1.1.1.85 | leuB;BT_1857 | -
mnxr113536 | (2S)-2-isopropylmalate ⇌ (2R,3S)-3-isopropylmalate | generic compartment 1 | 4.2.1.33 | leuC;BT_1860 | -
mnxr168371 | N(6)-acetyl-L-lysyl-[protein] + NAD(+) + H2O ⇌ L-lysyl-[protein] + nicotinamide + 2''-O-acetyl-ADP-D-ribose | generic compartment 1 | 2.3.1.286 | cobB;BT_2975 | -
mnxr165895 | octanoyl-[ACP] + L-lysyl-[protein] ⇌ holo-[ACP] + N(6)-octanoyl-L-lysyl-[protein] | generic compartment 1 | 2.3.1.181 | lipB;BT_1089 | -
mnxr170150 | holo-[ACP] + a UDP-2-N,3-O-bis[(3R)-3-hydroxyacyl]-alpha-D-glucosamine ⇌ a (3R)-hydroxyacyl-[ACP] + a UDP-3-O-[(3R)-3-hydroxyacyl]-alpha-D-glucosamine | generic compartment 1 | - | lpxD;BT_4207 | -
mnxr165582 | a (2E)-enoyl-[ACP] + H2O ⇌ a (3R)-hydroxyacyl-[ACP] | generic compartment 1 | 4.2.1.59 | lpxC/fabZ;BT_4206 | -
mnxr165815 | 2 oxidized [2Fe-2S]-[ferredoxin] + [[Fe-S] cluster scaffold protein carrying a second [4Fe-4S](2+) cluster] + N(6)-octanoyl-L-lysyl-[protein] + 2 (S)-S-adenosyl-L-methionine ⇌ 2 reduced [2Fe-2S]-[ferredoxin] + (R)-N(6)-dihydrolipoyl-L-lysyl-[protein] + [[Fe-S] cluster scaffold protein] + 2 5'-deoxyadenosine + 2 hydrogen sulfide + 4 Fe(3+) + 2 L-methionine | generic compartment 1 | 2.8.1.8 | lipA;BT_4192 | -
mnxr166186 | (4R,5S)-dethiobiotin + 2 reduced [2Fe-2S]-[ferredoxin] + [sulfur carrier]-SH + 2 (S)-S-adenosyl-L-methionine ⇌ 2 oxidized [2Fe-2S]-[ferredoxin] + [sulfur carrier]-H + 2 5'-deoxyadenosine + biotin + 2 L-methionine | generic compartment 1 | 2.8.1.6 | bioB;BT_1442 | -
mnxr166356 | 2 oxidized [2Fe-2S]-[ferredoxin] + isopentenyl diphosphate + H2O ⇌ 2 reduced [2Fe-2S]-[ferredoxin] + (2E)-4-hydroxy-3-methylbut-2-enyl diphosphate | generic compartment 1 | 1.17.7.4 | ispH;BT_2061 | -
mnxr166373 | 2 oxidized [2Fe-2S]-[ferredoxin] + dimethylallyl diphosphate + H2O ⇌ 2 reduced [2Fe-2S]-[ferredoxin] + (2E)-4-hydroxy-3-methylbut-2-enyl diphosphate | generic compartment 1 | 1.17.7.4 | ispH;BT_2061 | -
mnxr168241 | 2 oxidized [2Fe-2S]-[ferredoxin] + 2-methyladenosine(2503) in 23S rRNA + S-adenosyl-L-homocysteine + 5'-deoxyadenosine + L-methionine ⇌ 2 reduced [2Fe-2S]-[ferredoxin] + adenosine(2503) in 23S rRNA + 2 (S)-S-adenosyl-L-methionine | generic compartment 1 | 2.1.1.192 | rlmN;BT_4372 | -
mnxr168323 | 2 oxidized [2Fe-2S]-[ferredoxin] + 2-methyladenosine(37) in tRNA + S-adenosyl-L-homocysteine + 5'-deoxyadenosine + L-methionine ⇌ 2 reduced [2Fe-2S]-[ferredoxin] + adenosine(37) in tRNA + 2 (S)-S-adenosyl-L-methionine | generic compartment 1 | 2.1.1.192 | rlmN;BT_4372 | -
mnxr166489 | adenosine(37) in tRNA + dimethylallyl diphosphate ⇌ N(6)-dimethylallyladenosine(37) in tRNA + diphosphate | generic compartment 1 | 2.5.1.75 | miaA1;BT_4203 or miaA2;BT_4323 | -
mnxr167258 | N(6)-dimethylallyladenosine(37) in tRNA + [sulfur carrier]-SH + 2 (S)-S-adenosyl-L-methionine + AH2 ⇌ 2-methylsulfanyl-N(6)-dimethylallyladenosine(37) in tRNA + [sulfur carrier]-H + S-adenosyl-L-homocysteine + 5'-deoxyadenosine + A + L-methionine | generic compartment 1 | 2.8.4.3 | miaB;BT_3195 | -
mnxr167263 | 3-methylsulfanyl-L-aspartate(89)-[ribosomal protein uS12]-hydrogen + [sulfur carrier]-H + S-adenosyl-L-homocysteine + 5'-deoxyadenosine + A + L-methionine ⇌ L-aspartate(89)-[ribosomal protein uS12]-hydrogen + [sulfur carrier]-SH + 2 (S)-S-adenosyl-L-methionine + AH2 | generic compartment 1 | 2.8.4.4 | rimO;BT_0913 | -
mnxr165712 | a 2'-deoxyadenosine in DNA + (S)-S-adenosyl-L-methionine ⇌ an N(6)-methyl-2'-deoxyadenosine in DNA + S-adenosyl-L-homocysteine | generic compartment 1 | 2.1.1.72 | BT_4518 | -
mnxr165809 | adenosine(1618) in 23S rRNA + (S)-S-adenosyl-L-methionine ⇌ N(6)-methyladenosine(1618) in 23S rRNA + S-adenosyl-L-homocysteine | generic compartment 1 | 2.1.1.181 | rlmF;BT_4691 | -
mnxr165851 | malonyl-[ACP] methyl ester + S-adenosyl-L-homocysteine ⇌ (S)-S-adenosyl-L-methionine + carboxyacetyl-[acyl-carrier protein] | generic compartment 1 | 2.1.1.197 | bioC;BT_1445 | -
mnxr166032 | adenosine(1518)/adenosine(1519) in 16S rRNA + 4 (S)-S-adenosyl-L-methionine ⇌ N(6)-dimethyladenosine(1518)/N(6)-dimethyladenosine(1519) in 16S rRNA + 4 S-adenosyl-L-homocysteine | generic compartment 1 | 2.1.1.182 | rsmA;ksgA;BT_4043 | -
mnxr167225 | guanosine(37) in tRNA + (S)-S-adenosyl-L-methionine ⇌ N(1)-methylguanosine(37) in tRNA + S-adenosyl-L-homocysteine | generic compartment 1 | 2.1.1.228 | trmD;BT_0893 | -
mnxr168197 | a menaquinol + S-adenosyl-L-homocysteine ⇌ a 2-demethylmenaquinol + (S)-S-adenosyl-L-methionine | generic compartment 1 | 2.1.1.163 | menG;BT_4216 | -
mnxr168206 | N(7)-methylguanosine(46) in tRNA + S-adenosyl-L-homocysteine ⇌ guanosine(46) in tRNA + (S)-S-adenosyl-L-methionine | generic compartment 1 | 2.1.1.33 | trmB;BT_3894 | -
mnxr168217 | pseudouridine(1915) in 23S rRNA + (S)-S-adenosyl-L-methionine ⇌ N(3)-methylpseudouridine(1915) in 23S rRNA + S-adenosyl-L-homocysteine | generic compartment 1 | 2.1.1.177 | rlmH;BT_1562 | -
mnxr168236 | L-glutaminyl-[peptide chain release factor] + (S)-S-adenosyl-L-methionine ⇌ N(5)-methyl-L-glutaminyl-[peptide chain release factor] + S-adenosyl-L-homocysteine | generic compartment 1 | 2.1.1.297 | prmC;BT_3729 | -
mnxr168244 | cytidine(1402) in 16S rRNA + (S)-S-adenosyl-L-methionine ⇌ N(4)-methylcytidine(1402) in 16S rRNA + S-adenosyl-L-homocysteine | generic compartment 1 | 2.1.1.199 | rsmH;mraW;BT_3455 | -
mnxr168282 | adenosine(37) in tRNA1(Val) + (S)-S-adenosyl-L-methionine ⇌ N(6)-methyladenosine(37) in tRNA1(Val) + S-adenosyl-L-homocysteine | generic compartment 1 | 2.1.1.223 | BT_0838 | -
mnxr170231 | N(6),N(6),N(6)-trimethyl-L-lysyl-[protein] + 3 S-adenosyl-L-homocysteine ⇌ L-lysyl-[protein] + 3 (S)-S-adenosyl-L-methionine | generic compartment 1 | - | prmA;BT_0314 | -
mnxr169075 | N(6)-succinyl-L-lysyl-[protein] + NAD(+) + H2O ⇌ L-lysyl-[protein] + 2''-O-succinyl-ADP-D-ribose + nicotinamide | generic compartment 1 | - | cobB;BT_2975 | -
mnxr165509 | 3-oxobutanoyl-[ACP] + CO2 + CoA ⇌ acetyl-CoA + carboxyacetyl-[acyl-carrier protein] | generic compartment 1 | 2.3.1.180 | fabH1;BT_0122 or fabH2;BT_3834 | -
mnxr168982 | L-cysteinyl-[protein] + 2-thiouridine(34) in tRNA + diphosphate + A + AMP ⇌ S-sulfanyl-L-cysteinyl-[protein] + uridine(34) in tRNA + AH2 + ATP | generic compartment 1 | 2.8.1.13 | mnmA1;BT_0155 or mnmA2;BT_3354 or mnmA3;BT_3888 | -
mnxr189448 | AH2 + hydroxylamine ⇌ A + NH4(+) + H2O | generic compartment 1 | 1.7.99.1 | hcp;BT_0687 | -
mnxr165580 | nitrite + 6 [Fe(II)cytochrome c] ⇌ 6 [Fe(III)cytochrome c] + NH4(+) + 2 H2O | generic compartment 1 | 1.7.2.2 | nrfA;BT_1417 | -
mnxr165842 | (R)-N(6)-dihydrolipoyl-L-lysyl-[protein] + (6R)-5,10-methylene-5,6,7,8-tetrahydrofolate + NH4(+) ⇌ (R)-N(6)-(S(8)-aminomethyldihydrolipoyl)-L-lysyl-[protein] + (6S)-5,6,7,8-tetrahydrofolate | generic compartment 1 | 2.1.2.10 | gcvT;BT_4584 | -
mnxr166347 | N-formyl-L-methionyl-tRNA(fMet) + (6S)-5,6,7,8-tetrahydrofolate ⇌ L-methionyl-tRNA(fMet) + (6S)-10-formyltetrahydrofolate | generic compartment 1 | 2.1.2.9 | fmt;BT_3945 | -
mnxr165600 | tRNA(Met) + ATP + L-methionine ⇌ diphosphate + AMP + L-Methionyl-tRNA (Met) | generic compartment 1 | 6.1.1.10 | metG;BT_2933 | -
mnxr167256 | adenosine(37) in tRNA + L-threonylcarbamoyladenylate ⇌ N(6)-L-threonylcarbamoyladenosine(37) in tRNA + AMP | generic compartment 1 | 2.3.1.234 | tsaD;gcp;BT_0920 | -
mnxr168366 | reduced + 2-C-methyl-D-erythritol 2,4-cyclic diphosphate ⇌ oxidized + (2E)-4-hydroxy-3-methylbut-2-enyl diphosphate + H2O | generic compartment 1 | 1.17.7.3 | ispG;BT_2517 | -
mnxr165396 | tRNA(Tyr) + ATP + L-tyrosine ⇌ diphosphate + AMP + L-Tyrosyl-tRNA(Tyr) | generic compartment 1 | 6.1.1.1 | tyrS;BT_3230 | -
mnxr165425 | tRNA(Val) + L-valine + ATP ⇌ diphosphate + AMP + L-Valyl-tRNA(Val) | generic compartment 1 | 6.1.1.9 | valS;BT_4353 | -
mnxr165442 | tRNA(Ile) + ATP + L-isoleucine ⇌ diphosphate + AMP + L-Isoleucyl-tRNA(Ile) | generic compartment 1 | 6.1.1.5 | ileS;BT_0806 | -
mnxr165450 | tRNA(Asn) + L-asparagine + ATP ⇌ diphosphate + AMP + L-Asparaginyl-tRNA(Asn) | generic compartment 1 | 6.1.1.22 | asnS;BT_3873 | -
mnxr165482 | tRNA(Leu) + L-leucine + ATP ⇌ diphosphate + AMP + L-Leucyl-tRNA(Leu) | generic compartment 1 | 6.1.1.4 | leuS;BT_3126 | -
mnxr165490 | aldehydo-D-glucose 6-phosphate ⇌ keto-D-fructose 6-phosphate | generic compartment 1 | 5.3.1.9 | pgi;BT_2124 | -
mnxr165638 | tRNA + a D-alpha-amino acid ⇌ a D-aminoacyl-tRNA + H2O | generic compartment 1 | 3.1.1.96 | dtd;BT_3265 | -
mnxr165659 | tRNA(Pro) + L-proline + ATP ⇌ diphosphate + AMP + L-Prolyl-tRNA(Pro) | generic compartment 1 | 6.1.1.15 | proS;BT_0929 | -
mnxr165870 | tRNA(His) + L-histidine + ATP ⇌ diphosphate + AMP + L-Histidyl-tRNA(His) | generic compartment 1 | 6.1.1.21 | hisS;BT_1840 | -
mnxr165903 | tRNA(Cys) + ATP + L-cysteine ⇌ diphosphate + AMP + L-Cysteinyl-tRNA(Cys) | generic compartment 1 | 6.1.1.16 | cysS;BT_3351 | -
mnxr165949 | D-ribulose 5-phosphate ⇌ H(+) + (2S)-2-hydroxy-3-oxobutyl phosphate + formate | generic compartment 1 | 4.1.99.12 | ribBA;BT_2416 | -
mnxr166461 | 6,7-dimethyl-8-(1-D-ribityl)lumazine + H(+) + phosphate + 2 H2O ⇌ (2S)-2-hydroxy-3-oxobutyl phosphate + 5-amino-6-(D-ribitylamino)uracil | generic compartment 1 | 2.5.1.78 | ribH;BT_4253 | -
mnxr166349 | N-terminal N-formyl-L-methionyl-[peptide] + H2O ⇌ N-terminal L-methionyl-[peptide] + formate | generic compartment 1 | 3.5.1.88 | def;BT_0420 | -
mnxr166021 | tRNA(Phe) + ATP + L-phenylalanine ⇌ diphosphate + AMP + L-Phenylalanyl-tRNA(Phe) | generic compartment 1 | 6.1.1.20 | pheS;BT_1669 or pheT;BT_0626 | -
mnxr166034 | tRNA(Asp) + L-aspartate + ATP ⇌ diphosphate + AMP + L-Aspartyl-tRNA(Asp) | generic compartment 1 | 6.1.1.12 | aspS;BT_0872 | -
mnxr166084 | tRNA(Arg) + ATP + L-arginine ⇌ diphosphate + AMP + L-Arginyl-tRNA(Arg) | generic compartment 1 | 6.1.1.19 | argS;BT_2829 | -
mnxr166108 | L-lysyl-tRNA(Lys) + diphosphate + AMP ⇌ tRNA(Lys) + L-lysine + ATP | generic compartment 1 | 6.1.1.6 | lysS;BT_2122 | -
mnxr168393 | cytidine(34) in tRNA(Ile2) + L-lysine + ATP ⇌ lysidine(34) in tRNA(Ile2) + diphosphate + AMP | generic compartment 1 | 6.3.4.19 | tilS;BT_1593 | -
mnxr166110 | a 1,2-diacyl-sn-glycero-3-phospho-L-serine ⇌ a 1,2-diacyl-sn-glycero-3-phosphoethanolamine + CO2 | generic compartment 1 | 4.1.1.65 | psd;BT_2231 | -
mnxr166137 | RNA(n) + a ribonucleoside 5'-triphosphate ⇌ RNA(n+1) + diphosphate | generic compartment 1 | 2.7.7.48, 2.7.7.6 | rpoA;BT_2701 or rpoB;BT_2734 or rpoC;BT_2733 | -
mnxr166188 | RNA(n) + a ribonucleoside 5'-diphosphate ⇌ RNA(n+1) + phosphate | generic compartment 1 | 2.7.7.8 | pnp;BT_2563 | -
mnxr166205 | uridine(38/39/40) in tRNA ⇌ pseudouridine(38/39/40) in tRNA | generic compartment 1 | 5.4.99.12 | truA;BT_4237 | -
mnxr166276 | CTP + 3-deoxy-alpha-D-manno-oct-2-ulosonate ⇌ CMP-3-deoxy-beta-D-manno-octulosonate + diphosphate | generic compartment 1 | 2.7.7.38 | kdsB;BT_0745 | -
mnxr166281 | tRNA(Glu) + ATP + L-glutamate ⇌ diphosphate + AMP + L-Glutamyl-tRNA(Glu) | generic compartment 1 | 6.1.1.17 | gltX;BT_2748 | -
mnxr166295 | [GlcNAc-(1->4)-Mur2Ac(oyl-L-Ala-gamma-D-Glu-L-Lys-D-Ala-D-Ala)](n)-di-trans,octa-cis-undecaprenyl diphosphate + beta-D-GlcNAc-(1->4)-Mur2Ac(oyl-L-Ala-gamma-D-Glu-L-Lys-D-Ala-D-Ala)-di-trans,octa-cis-undecaprenyl diphosphate ⇌ [GlcNAc-(1->4)-Mur2Ac(oyl-L-Ala-gamma-D-Glu-L-Lys-D-Ala-D-Ala)](n+1)-di-trans-octa-cis-undecaprenyl diphosphate + di-trans,octa-cis-undecaprenyl diphosphate | generic compartment 1 | 2.4.1.129 | mtgA;BT_1195 | -
mnxr166363 | tRNA(Thr) + L-threonine + ATP ⇌ diphosphate + AMP + L-Threonyl-tRNA(Thr) | generic compartment 1 | 6.1.1.3 | thrS;BT_0422 | -
mnxr166478 | [sulfur-carrier protein ThiS]-C-terminal Gly-NH-CH2-C(O)SH + 2-iminoacetate + 1-deoxy-D-xylulose 5-phosphate ⇌ [sulfur-carrier protein ThiS]-C-terminal Gly-Gly + 2-[(2R,5Z)-2-carboxy-4-methylthiazol-5(2H)-ylidene]ethyl phosphate + 2 H2O | generic compartment 1 | 2.8.1.10 | thiG;BT_0651 | -
mnxr168179 | uridine(55) in tRNA ⇌ pseudouridine(55) in tRNA | generic compartment 1 | 5.4.99.25 | truB;BT_3213 | -
mnxr169070 | D-ribitol 5-phosphate + H2O ⇌ ribitol + phosphate | generic compartment 1 | - | BT_0970 | -
mnxr169071 | D-ribitol 1-phosphate + H2O ⇌ ribitol + phosphate | generic compartment 1 | - | BT_0970 | -
mnxr169297 | 3-O-(N-acetyl-beta-D-glucosaminyl)-L-seryl-[protein] + H2O ⇌ L-seryl-[protein] + N-acetyl-D-glucosamine | generic compartment 1 | 3.2.1.169 | BT_4395 | -
mnxr169301 | L-threonyl-[protein] + N-acetyl-D-glucosamine ⇌ 3-O-(N-acetyl-beta-D-glucosaminyl)-L-threonyl-[protein] + H2O | generic compartment 1 | 3.2.1.169 | BT_4395 | -
mnxr170128 | glycyl-tRNA(Ala) + H2O ⇌ tRNA(Ala) + glycine | generic compartment 1 | 3.1.1.96 | dtd;BT_3265 | -
mnxr165537 | tRNA(Ala) + L-alanine + ATP ⇌ diphosphate + AMP + L-Alanyl-tRNA(Ala) | generic compartment 1 | 6.1.1.7 | alaS;BT_3995 | -
mnxr166338 | N(6)-lipoyl-L-lysyl-[glycine-cleavage complex H protein] + glycine ⇌ (R)-N(6)-(S(8)-aminomethyldihydrolipoyl)-L-lysyl-[glycine-cleavage complex H protein] + CO2 | generic compartment 1 | 1.4.4.2 | gcvP;BT_1147 | -
mnxr170284 | tRNA + an N-acyl-L-amino acid ⇌ N-acyl-L-alpha-aminoacyl-tRNA + H2O | generic compartment 1 | 3.1.1.29 | pth;BT_4588 | -
mnxr170772 | L-cysteinyl-[prolipoprotein] + 1,2-diacyl-sn-glycero-3-phospho-(1'-sn-glycerol) ⇌ S-1,2-diacyl-sn-glyceryl-L-cysteinyl-[prolipoprotein] + sn-glycerol 1-phosphate | generic compartment 1 | 2.5.1.145 | lgt;BT_3118 | -

Genes: leuB;BT_1857, leuC;BT_1860, tyrS;BT_3230, valS;BT_4353, ileS;BT_0806, asnS;BT_3873, leuS;BT_3126, pgi;BT_2124, fabH1;BT_0122, fabH2;BT_3834, alaS;BT_3995, nrfA;BT_1417, lpxC/fabZ;BT_4206, metG;BT_2933, dtd;BT_3265, proS;BT_0929, BT_4518, rlmF;BT_4691, lipA;BT_4192, gcvT;BT_4584, bioC;BT_1445, hisS;BT_1840, lipB;BT_1089, cysS;BT_3351, ribBA;BT_2416, pheS;BT_1669, pheT;BT_0626, rsmA;ksgA;BT_4043, aspS;BT_0872, argS;BT_2829, lysS;BT_2122, psd;BT_2231, rpoA;BT_2701, rpoB;BT_2734, rpoC;BT_2733, bioB;BT_1442, pnp;BT_2563, truA;BT_4237, kdsB;BT_0745, gltX;BT_2748, mtgA;BT_1195, gcvP;BT_1147, fmt;BT_3945, def;BT_0420, ispH;BT_2061, thrS;BT_0422, ribH;BT_4253, thiG;BT_0651, miaA1;BT_4203, miaA2;BT_4323, trmD;BT_0893, tsaD;gcp;BT_0920, miaB;BT_3195, rimO;BT_0913, truB;BT_3213, menG;BT_4216, trmB;BT_3894, rlmH;BT_1562, prmC;BT_3729, rlmN;BT_4372, rsmH;mraW;BT_3455, BT_0838, ispG;BT_2517, cobB;BT_2975, tilS;BT_1593, mnmA1;BT_0155, mnmA2;BT_3354, mnmA3;BT_3888, BT_0970, BT_4395, lpxD;BT_4207, prmA;BT_0314, pth;BT_4588, lgt;BT_3118, hcp;BT_0687